729.0 (lanl/friendlyNets): Carbon fixation in photosynthetic organisms
Organism: Parahaemophilus parainfluenzae
3 reactions and 2 genes.
The model file names no subsystems; reactions are grouped by the subsystem or pathway that their identifiers have in BiGG, VMH, KEGG or MetaCyc, so a group may be only a fragment of its pathway.

1. Sedoheptulose 1,7-bisphosphate D-glyceraldehyde-3-phosphate-lyase, EC 4.1.2.-, 4.1.2.13
   Sedoheptulose 1,7-bisphosphate <-> D-Erythrose4-phosphate + Glycerone-phosphate  (cytosol)
   Genes: WP_128787812.1

2. D-Fructose 6-phosphate:D-glyceraldehyde-3-phosphate glycolaldehyde transferase, EC 2.2.1.1
   D-fructose-6-phosphate + Glyceraldehyde3-phosphate <-> D-Xylulose5-phosphate + D-Erythrose4-phosphate  (cytosol)
   Genes: WP_128786921.1

3. D-fructose-6-phosphate D-erythrose-4-phosphate-lyase (adding phosphate, acetyl-phosphate-forming), EC 4.1.2.22
   6-O-phosphonato-beta-D-fructofuranose + Phosphate -> H2O + Acetylphosphate + D-Erythrose4-phosphate  (cytosol)

Genes: WP_128787812.1, WP_128786921.1